Subdoligranulum_variabile (ChildrenGutMicrobialGEMs): Fatty acid elongation
Organism: Subdoligranulum variabile
12 reactions.

- Acetyl-CoA + Lauroyl-CoA <-> CoA + 3-Oxotetradecanoyl-CoA in the cytosol. Lauroyl-CoA:acetyl-CoA C-acyltransferase (EC 2.3.1.16), no gene assigned.
- NAD + (S)-3-Hydroxytetradecanoyl-CoA <-> H+ + NADH + 3-Oxotetradecanoyl-CoA in the cytosol. (S)-3-Hydroxytetradecanoyl-CoA:NAD+ oxidoreductase (EC 1.1.1.211), no gene assigned.
- NAD + (S)-Hydroxydecanoyl-CoA <-> H+ + NADH + 3-Oxodecanoyl-CoA in the cytosol. (S)-Hydroxydecanoyl-CoA:NAD+ oxidoreductase (EC 1.1.1.211), no gene assigned.
- Acetyl-CoA + Octanoyl-CoA <-> CoA + 3-Oxodecanoyl-CoA in the cytosol. Octanoyl-CoA:acetyl-CoA C-acyltransferase (EC 2.3.1.16), no gene assigned.
- Acetyl-CoA + Hexanoyl-CoA <-> CoA + 3-Oxooctanoyl-CoA in the cytosol. Hexanoyl-CoA:acetyl-CoA C-acyltransferase (EC 2.3.1.16), no gene assigned.
- NAD + (S)-Hydroxyoctanoyl-CoA <-> H+ + NADH + 3-Oxooctanoyl-CoA in the cytosol. (S)-Hydroxyoctanoyl-CoA:NAD+ oxidoreductase (EC 1.1.1.211), no gene assigned.
- NAD + (S)-3-Hydroxyhexadecanoyl-CoA <-> H+ + NADH + 3-Oxopalmitoyl-CoA in the cytosol. (S)-3-Hydroxyhexadecanoyl-CoA:NAD+ oxidoreductase (EC 1.1.1.211), no gene assigned.
- Acetyl-CoA + Myristoyl-CoA <-> CoA + 3-Oxopalmitoyl-CoA in the cytosol. myristoyl-CoA:acetylCoA C-myristoyltransferase (EC 2.3.1.155), no gene assigned.
- NAD + (S)-3-Hydroxydodecanoyl-CoA <-> H+ + NADH + 3-Oxododecanoyl-CoA in the cytosol. (S)-3-Hydroxydodecanoyl-CoA:NAD+ oxidoreductase (EC 1.1.1.211), no gene assigned.
- Acetyl-CoA + Decanoyl-CoA <-> CoA + 3-Oxododecanoyl-CoA in the cytosol. Decanoyl-CoA:acetyl-CoA C-acyltransferase (EC 2.3.1.16), no gene assigned.
- Acetyl-CoA + Butyryl-CoA <-> CoA + 3-Oxohexanoyl-CoA in the cytosol. Acetyl-CoA:acetyl-CoA C-acetyltransferase (EC 2.3.1.16), no gene assigned.
- NAD + (S)-Hydroxyhexanoyl-CoA <-> H+ + NADH + 3-Oxohexanoyl-CoA in the cytosol. (S)-Hydroxyhexanoyl-CoA:NAD+ oxidoreductase (EC 1.1.1.211), no gene assigned.